One subsystem of AGORA2 Streptococcus intermedius F0395, a genome-scale metabolic model of Streptococcus intermedius F0395, version 2.01: 6 reactions and 5 genes.

1. N-acetylglutamate synthase, EC 2.3.1.1
   Acetyl-CoA + L-glutamate -> N-acetyl-L-glutamate(2-) + CoA + H+  (cytosol)
   Genes: 857292.4.1629_2.peg
   MetaNetX MNXR30582

2. L-Glutamate 5-Semialdehyde Dehydratase (Spontaneous)
   L-Glutamate 5-semialdehyde -> 1-Pyrroline-5-carboxylate + H2O + H+  (cytosol)
   Rhea 28237; KEGG R03314; MetaNetX MNXR99897

3. Glycine Amidinotransferase, Cytosolic, EC 2.1.4.1
   L-arginine + Glycine <-> guanidinoacetic acid + Ornithine  (cytosol)
   Genes: HMPREF9682_RS06275 or WP_003070595.1 or HMPREF9682_RS01100
   MetaNetX MNXR100312

4. ornithine carbamoyltransferase, EC 2.1.3.3
   Carbamoyl phosphate + Ornithine <-> L-citrulline + H+ + phosphate  (cytosol)
   Genes: 857292.4.965_21.peg
   MetaNetX MNXR51003

5. Ornithine Decarboxylase, EC 4.1.1.17
   H+ + Ornithine -> CO2 + Putrescine  (cytosol)
   Rhea 22967; KEGG R00670; MetaNetX MNXR102209

6. Spermidine Synthase, EC 2.5.1.16
   S-Adenosylmethioninamine + Putrescine -> 5-Methylthioadenosine + H+ + Spermidine  (cytosol)
   KEGG R01920; MetaNetX MNXR95860

Genes: 857292.4.1629_2.peg, HMPREF9682_RS06275, WP_003070595.1, HMPREF9682_RS01100, 857292.4.965_21.peg

Subsystem: Urea cycle